# Cardiolipin Biosynthesis CL(i-12:0/i-19:0/i-15:0/i-24:0) (SMP0053503, PW054411)

Organism: Homo sapiens
Category: Disease

## Reactions
1. NADH + Dihydroxyacetone phosphate + Hydrogen Ion => NAD + Glycerol 3-phosphate; catalyst: Glycerol-3-phosphate dehydrogenase [NAD(+)], cytoplasmic (GPD1)
2. Isododecanoyl-CoA + Glycerol 3-phosphate => Coenzyme A + LPA(i-12:0/0:0); catalyst: Glycerol-3-phosphate acyltransferase 1, mitochondrial (GPAM)
3. LPA(i-12:0/0:0) + Isononadecanoyl-CoA => Coenzyme A + PA(i-12:0/i-19:0); catalyst: 1-acyl-sn-glycerol-3-phosphate acyltransferase epsilon (AGPAT5)
4. Cytidine triphosphate + PA(i-12:0/i-19:0) => CDP-DG(i-12:0/i-19:0) + Pyrophosphate; catalyst: Phosphatidate cytidylyltransferase 2 (CDS2); EC 2.7.7.41
5. CDP-DG(i-12:0/i-19:0) + Glycerol 3-phosphate => Cytidine monophosphate + PGP(i-12:0/i-19:0); catalyst: CDP-diacylglycerol--glycerol-3-phosphate 3-phosphatidyltransferase, mitochondrial (PGS1); EC 2.7.8.5
6. Water + PGP(i-12:0/i-19:0) => PG(i-12:0/i-19:0) + Phosphate; catalyst: Phosphatidylglycerophosphatase and protein-tyrosine phosphatase 1 (PTPMT1)
7. CDP-DG(i-15:0/i-24:0) + PG(i-12:0/i-19:0) => Cytidine monophosphate + CL(i-12:0/i-19:0/i-15:0/i-24:0); catalyst: Cardiolipin synthase (CRLS1)

## Linked pathways
Glycolysis via Dihydroxyacetone phosphate

## Proteins
Phosphatidate cytidylyltransferase 2 (CDS2, O95674); Cardiolipin synthase (CRLS1, Q9UJA2); CDP-diacylglycerol--glycerol-3-phosphate 3-phosphatidyltransferase, mitochondrial (PGS1, Q32NB8); Glycerol-3-phosphate acyltransferase 1, mitochondrial (GPAM, Q9HCL2); Glycerol-3-phosphate dehydrogenase [NAD(+)], cytoplasmic (GPD1, P21695); Phosphatidylglycerophosphatase and protein-tyrosine phosphatase 1 (PTPMT1, Q8WUK0); 1-acyl-sn-glycerol-3-phosphate acyltransferase epsilon (AGPAT5, Q9NUQ2)

## Metabolites
CDP-DG(i-12:0/i-19:0); CDP-DG(i-15:0/i-24:0); CL(i-12:0/i-19:0/i-15:0/i-24:0); Coenzyme A; Cytidine monophosphate; Cytidine triphosphate; Dihydroxyacetone phosphate; Glycerol 3-phosphate; Hydrogen Ion; Isododecanoyl-CoA; Isononadecanoyl-CoA; LPA(i-12:0/0:0); NAD; NADH; PA(i-12:0/i-19:0); PG(i-12:0/i-19:0); PGP(i-12:0/i-19:0); Phosphate; Pyrophosphate; Water

## Summary
Cardiolipin (CL) is an important component of the inner mitochondrial membrane where it constitutes about 20% of the total lipid composition. It is essential for the optimal function of numerous enzymes that are involved in mitochondrial energy metabolism. (Wikipedia) Cardiolipin biosynthesis occurs mainly in the mitochondria, but there also exists an alternative synthesis route for CDP-diacylglycerol that takes place in the endoplasmic reticulum. This second route may supplement this pathway. All membrane-localized enzymes are coloured dark green in the image. First, dihydroxyacetone phosphate (or glycerone phosphate) from glycolysis is used by the cytosolic enzyme glycerol-3-phosphate dehydrogenase [NAD(+)] to synthesize sn-glycerol 3-phosphate. Second, the mitochondrial outer membrane enzyme glycerol-3-phosphate acyltransferase esterifies an acyl-group to the sn-1 position of sn-glycerol 3-phosphate to form 1-acyl-sn-glycerol 3-phosphate (lysophosphatidic acid or LPA). Third, the enzyme 1-acyl-sn-glycerol-3-phosphate acyltransferase converts LPA into phosphatidic acid (PA or 1,2-diacyl-sn-glycerol 3-phosphate) by esterifying an acyl-group to the sn-2 position of the glycerol backbone. PA is then transferred to the inner mitochondrial membrane to continue cardiolipin synthesis. Fourth, magnesium-dependent phosphatidate cytidylyltransferase catalyzes the conversion of PA into CDP-diacylglycerol. Fifth, CDP-diacylglycerol--glycerol-3-phosphate 3-phosphatidyltransferase synthesizes phosphatidylglycerophosphate (PGP). Sixth, phosphatidylglycerophosphatase and protein-tyrosine phosphatase dephosphorylates PGP to form phosphatidylglycerol (PG). Last, cardiolipin synthase catalyzes the synthesis of cardiolipin by transferring a phosphatidyl group from a second CDP-diacylglycerol to PG. It requires a divalent metal cation cofactor. Newly synthesized cardiolipins undergo remodeling, a process carried out by the enzyme tafazzin. A mutated tafazzin gene disrupts this post-synthetic remodeling and causes Barth syndrome (BTHS), an X-linked human disease (PMID: 16973164). BTHS patients seem to lack acyl specificity and consequently, many potential cardiolipin species can exist (PMID: 16226238).

## References
PMID 16678169, PMID 21173190, PMID 22409430, PMID 18238778, PMID 16460752, PMID 24549054, PMID 7772607, PMID 14702039, PMID 17974005